# Fatty acid metabolism - Bifidobacterium thermophilum
KEGG pathway btp01212
Organism: Bifidobacterium thermophilum (Prokaryotes > Bacteria > Actinomycetota > Bifidobacterium)
The steps and any description are KEGG's general ones. This genome's genes are matched to them by orthology.
Class: Pathway map

Fatty acid biosynthesis, elongation (module M00083, complete in this genome):
Step 1: Acetyl-[acyl-carrier protein] + Malonyl-[acyl-carrier protein] => Acetoacetyl-[acp]. Acetyl-[acyl-carrier protein] + Malonyl-[acyl-carrier protein] <=> Acetoacetyl-[acp] + CO2 + Acyl-carrier protein (R04355, EC 2.3.1.-). Catalysed by fatty acid synthase, bacteria type: D805_1518.
Step 2: Acetoacetyl-[acp] => (3R)-3-Hydroxybutanoyl-[acyl-carrier protein]. (3R)-3-Hydroxybutanoyl-[acyl-carrier protein] + NADP+ <=> Acetoacetyl-[acp] + NADPH + H+ (R04533, EC 2.3.1.-). Catalysed by fatty acid synthase, bacteria type: D805_1518.
Step 3: (3R)-3-Hydroxybutanoyl-[acyl-carrier protein] => But-2-enoyl-[acyl-carrier protein]. (3R)-3-Hydroxybutanoyl-[acyl-carrier protein] <=> But-2-enoyl-[acyl-carrier protein] + H2O (R04428, EC 2.3.1.-). Catalysed by fatty acid synthase, bacteria type: D805_1518.
Step 4: But-2-enoyl-[acyl-carrier protein] => Butyryl-[acp]. Butyryl-[acp] + NAD+ <=> But-2-enoyl-[acyl-carrier protein] + NADH + H+ (R04429, EC 2.3.1.-). Catalysed by fatty acid synthase, bacteria type: D805_1518.
Step 5: Butyryl-[acp] + Malonyl-[acyl-carrier protein] => 3-Oxohexanoyl-[acp]. Butyryl-[acp] + Malonyl-[acyl-carrier protein] <=> 3-Oxohexanoyl-[acp] + CO2 + Acyl-carrier protein (R04952, EC 2.3.1.-). Catalysed by fatty acid synthase, bacteria type: D805_1518.
Step 6: 3-Oxohexanoyl-[acp] => (3R)-3-Hydroxyhexanoyl-[acyl-carrier protein]. (3R)-3-Hydroxyhexanoyl-[acyl-carrier protein] + NADP+ <=> 3-Oxohexanoyl-[acp] + NADPH + H+ (R04953, EC 2.3.1.-). Catalysed by fatty acid synthase, bacteria type: D805_1518.
Step 7: (3R)-3-Hydroxyhexanoyl-[acyl-carrier protein] => trans-Hex-2-enoyl-[acp]. (3R)-3-Hydroxyhexanoyl-[acyl-carrier protein] <=> trans-Hex-2-enoyl-[acp] + H2O (R04954, EC 2.3.1.-). Catalysed by fatty acid synthase, bacteria type: D805_1518.
Step 8: trans-Hex-2-enoyl-[acp] => Hexanoyl-[acp]. Hexanoyl-[acp] + NAD+ <=> trans-Hex-2-enoyl-[acp] + NADH + H+ (R04955, EC 2.3.1.-). Catalysed by fatty acid synthase, bacteria type: D805_1518.
Step 9: Hexanoyl-[acp] + Malonyl-[acyl-carrier protein] => 3-Oxooctanoyl-[acp]. Hexanoyl-[acp] + Malonyl-[acyl-carrier protein] <=> 3-Oxooctanoyl-[acp] + CO2 + Acyl-carrier protein (R04957, EC 2.3.1.-). Catalysed by fatty acid synthase, bacteria type: D805_1518.
Step 10: 3-Oxooctanoyl-[acp] => (3R)-3-Hydroxyoctanoyl-[acyl-carrier protein]. (3R)-3-Hydroxyoctanoyl-[acyl-carrier protein] + NADP+ <=> 3-Oxooctanoyl-[acp] + NADPH + H+ (R04536, EC 2.3.1.-). Catalysed by fatty acid synthase, bacteria type: D805_1518.
Step 11: (3R)-3-Hydroxyoctanoyl-[acyl-carrier protein] => trans-Oct-2-enoyl-[acp]. (3R)-3-Hydroxyoctanoyl-[acyl-carrier protein] <=> trans-Oct-2-enoyl-[acp] + H2O (R04537, EC 2.3.1.-). Catalysed by fatty acid synthase, bacteria type: D805_1518.
Step 12: trans-Oct-2-enoyl-[acp] => Octanoyl-[acp]. Octanoyl-[acp] + NAD+ <=> trans-Oct-2-enoyl-[acp] + NADH + H+ (R04958, EC 2.3.1.-). Catalysed by fatty acid synthase, bacteria type: D805_1518.
Step 13: Octanoyl-[acp] + Malonyl-[acyl-carrier protein] => 3-Oxodecanoyl-[acp]. Octanoyl-[acp] + Malonyl-[acyl-carrier protein] <=> 3-Oxodecanoyl-[acp] + CO2 + Acyl-carrier protein (R04960, EC 2.3.1.-). Catalysed by fatty acid synthase, bacteria type: D805_1518.
Step 14: 3-Oxodecanoyl-[acp] => (3R)-3-Hydroxydecanoyl-[acyl-carrier protein]. (3R)-3-Hydroxydecanoyl-[acyl-carrier protein] + NADP+ <=> 3-Oxodecanoyl-[acp] + NADPH (R04534, EC 2.3.1.-). Catalysed by fatty acid synthase, bacteria type: D805_1518.
Step 15: (3R)-3-Hydroxydecanoyl-[acyl-carrier protein] => trans-Dec-2-enoyl-[acp]. (3R)-3-Hydroxydecanoyl-[acyl-carrier protein] <=> trans-Dec-2-enoyl-[acp] + H2O (R04535, EC 2.3.1.-). Catalysed by fatty acid synthase, bacteria type: D805_1518.
Step 16: trans-Dec-2-enoyl-[acp] => Decanoyl-[acp]. Decanoyl-[acp] + NAD+ <=> trans-Dec-2-enoyl-[acp] + NADH + H+ (R04961, EC 2.3.1.-). Catalysed by fatty acid synthase, bacteria type: D805_1518.
Step 17: Decanoyl-[acp] + Malonyl-[acyl-carrier protein] => 3-Oxododecanoyl-[acp]. Decanoyl-[acp] + Malonyl-[acyl-carrier protein] <=> 3-Oxododecanoyl-[acp] + CO2 + Acyl-carrier protein (R04963, EC 2.3.1.-). Catalysed by fatty acid synthase, bacteria type: D805_1518.
Step 18: 3-Oxododecanoyl-[acp] => (3R)-3-Hydroxydodecanoyl-[acyl-carrier protein]. (3R)-3-Hydroxydodecanoyl-[acyl-carrier protein] + NADP+ <=> 3-Oxododecanoyl-[acp] + NADPH + H+ (R04964, EC 2.3.1.-). Catalysed by fatty acid synthase, bacteria type: D805_1518.
Step 19: (3R)-3-Hydroxydodecanoyl-[acyl-carrier protein] => trans-Dodec-2-enoyl-[acp]. (3R)-3-Hydroxydodecanoyl-[acyl-carrier protein] <=> trans-Dodec-2-enoyl-[acp] + H2O (R04965, EC 2.3.1.-). Catalysed by fatty acid synthase, bacteria type: D805_1518.
Step 20: trans-Dodec-2-enoyl-[acp] => Dodecanoyl-[acyl-carrier protein]. Dodecanoyl-[acyl-carrier protein] + NAD+ <=> trans-Dodec-2-enoyl-[acp] + NADH + H+ (R04724, EC 2.3.1.-). Catalysed by fatty acid synthase, bacteria type: D805_1518.
Step 21: Dodecanoyl-[acyl-carrier protein] + Malonyl-[acyl-carrier protein] => 3-Oxotetradecanoyl-[acp]. Dodecanoyl-[acyl-carrier protein] + Malonyl-[acyl-carrier protein] <=> 3-Oxotetradecanoyl-[acp] + CO2 + Acyl-carrier protein (R04726, EC 2.3.1.-). Catalysed by fatty acid synthase, bacteria type: D805_1518.
Step 22: 3-Oxotetradecanoyl-[acp] => (3R)-3-Hydroxytetradecanoyl-[acyl-carrier protein]. (3R)-3-Hydroxytetradecanoyl-[acyl-carrier protein] + NADP+ <=> 3-Oxotetradecanoyl-[acp] + NADPH + H+ (R04566, EC 2.3.1.-). Catalysed by fatty acid synthase, bacteria type: D805_1518.
Step 23: (3R)-3-Hydroxytetradecanoyl-[acyl-carrier protein] => trans-Tetradec-2-enoyl-[acp]. (3R)-3-Hydroxytetradecanoyl-[acyl-carrier protein] <=> trans-Tetradec-2-enoyl-[acp] + H2O (R04568, EC 2.3.1.-). Catalysed by fatty acid synthase, bacteria type: D805_1518.
Step 24: trans-Tetradec-2-enoyl-[acp] => Tetradecanoyl-[acp]. Tetradecanoyl-[acp] + NAD+ <=> trans-Tetradec-2-enoyl-[acp] + NADH + H+ (R04966, EC 2.3.1.-). Catalysed by fatty acid synthase, bacteria type: D805_1518.
Step 25: Tetradecanoyl-[acp] + Malonyl-[acyl-carrier protein] => 3-Oxohexadecanoyl-[acp]. Tetradecanoyl-[acp] + Malonyl-[acyl-carrier protein] <=> 3-Oxohexadecanoyl-[acp] + CO2 + Acyl-carrier protein (R04968, EC 2.3.1.-). Catalysed by fatty acid synthase, bacteria type: D805_1518.
Step 26: 3-Oxohexadecanoyl-[acp] => (3R)-3-Hydroxypalmitoyl-[acyl-carrier protein]. (3R)-3-Hydroxypalmitoyl-[acyl-carrier protein] + NADP+ <=> 3-Oxohexadecanoyl-[acp] + NADPH + H+ (R04543, EC 2.3.1.-). Catalysed by fatty acid synthase, bacteria type: D805_1518.
Step 27: (3R)-3-Hydroxypalmitoyl-[acyl-carrier protein] => trans-Hexadec-2-enoyl-[acp]. (3R)-3-Hydroxypalmitoyl-[acyl-carrier protein] <=> trans-Hexadec-2-enoyl-[acp] + H2O (R04544, EC 2.3.1.-). Catalysed by fatty acid synthase, bacteria type: D805_1518.
Step 28: trans-Hexadec-2-enoyl-[acp] => Hexadecanoyl-[acp]. Hexadecanoyl-[acp] + NAD+ <=> trans-Hexadec-2-enoyl-[acp] + NADH + H+ (R04969, EC 2.3.1.-). Catalysed by fatty acid synthase, bacteria type: D805_1518.

Fatty acid biosynthesis, initiation (module M00082, partly present):
Step 1: Acetyl-CoA => Malonyl-CoA. ATP + Acetyl-CoA + HCO3- <=> ADP + Orthophosphate + Malonyl-CoA (R00742, EC 6.4.1.2). Catalysed by acetyl-CoA/propionyl-CoA/long-chain acyl-CoA carboxylase, biotin carboxylase, biotin carboxyl carrier protein: D805_1223, D805_1520.
Step 2: Malonyl-CoA => Malonyl-[acyl-carrier protein]. Malonyl-CoA + Acyl-carrier protein <=> CoA + Malonyl-[acyl-carrier protein] (R01626, EC 2.3.1.-). Catalysed by fatty acid synthase, bacteria type: D805_1518.
Step 3: From the substrate of step 1: Acetyl-CoA => Acetyl-[acyl-carrier protein]. Acetyl-CoA + Acyl-carrier protein <=> CoA + Acetyl-[acyl-carrier protein] (R01624, EC 2.3.1.-). Catalysed by fatty acid synthase, bacteria type: D805_1518.
Step 4: Acetyl-[acyl-carrier protein] + Malonyl-[acyl-carrier protein] => Acetoacetyl-[acp]. Reaction R04355 (D805_1518), as in step 1 of module M00083.

Further reactions:
  Hexadecanoic acid => Palmitoyl-CoA. ATP + Hexadecanoic acid + CoA <=> AMP + Palmitoyl-CoA + Diphosphate (R01280, EC 6.2.1.3). Catalysed by long-chain-fatty-acid---CoA ligase: D805_0984, D805_1009, D805_1107.
  Hexadecanoyl-[acp] => 3-Oxostearoyl-[acp]. Hexadecanoyl-[acp] + Malonyl-[acyl-carrier protein] <=> 3-Oxostearoyl-[acp] + Acyl-carrier protein + CO2 (R07762, EC 2.3.1.-). Catalysed by fatty acid synthase, bacteria type: D805_1518.
  3-Oxostearoyl-[acp] => (3R)-3-Hydroxyoctadecanoyl-[acyl-carrier protein]. 3-Oxostearoyl-[acp] + NADPH + H+ <=> (3R)-3-Hydroxyoctadecanoyl-[acyl-carrier protein] + NADP+ (R07763, EC 2.3.1.-). Catalysed by fatty acid synthase, bacteria type: D805_1518.
  (3R)-3-Hydroxyoctadecanoyl-[acyl-carrier protein] => (2E)-Octadecenoyl-[acp]. (3R)-3-Hydroxyoctadecanoyl-[acyl-carrier protein] <=> (2E)-Octadecenoyl-[acp] + H2O (R07764, EC 2.3.1.-). Catalysed by fatty acid synthase, bacteria type: D805_1518.
  (2E)-Octadecenoyl-[acp] => Octadecanoyl-[acyl-carrier protein]. (2E)-Octadecenoyl-[acp] + NADH + H+ <=> Octadecanoyl-[acyl-carrier protein] + NAD+ (R07765, EC 2.3.1.-). Catalysed by fatty acid synthase, bacteria type: D805_1518.
  Hexadecanoyl-[acp] => Palmitoyl-CoA. Hexadecanoyl-[acp] + CoA <=> Palmitoyl-CoA + Acyl-carrier protein (R10700, EC 2.3.1.-). Catalysed by fatty acid synthase, bacteria type: D805_1518.

Modules complete in this genome:
  beta-Oxidation, acyl-CoA synthesis (M00086)
  Fatty acid biosynthesis, elongation (M00083)
